Cardiolipin Biosynthesis CL(13:0/13:0/16:0/i-24:0) (SMP0303133)

Organism: Mus musculus
Category: Metabolite Pathway / Metabolic

Description
Cardiolipin (CL) is an important component of the inner mitochondrial membrane where it constitutes about 20% of the total lipid composition. It is essential for the optimal function of numerous enzymes that are involved in mitochondrial energy metabolism (Wikipedia). Cardiolipin biosynthesis occurs mainly in the mitochondria, but there also exists an alternative synthesis route for CDP-diacylglycerol that takes place in the endoplasmic reticulum. This second route may supplement this pathway. All membrane-localized enzymes are coloured dark green in the image. First, dihydroxyacetone phosphate (or glycerone phosphate) from glycolysis is used by the cytosolic enzyme glycerol-3-phosphate dehydrogenase [NAD(+)] to synthesize sn-glycerol 3-phosphate. Second, the mitochondrial outer membrane enzyme glycerol-3-phosphate acyltransferase esterifies an acyl-group to the sn-1 position of sn-glycerol 3-phosphate to form 1-acyl-sn-glycerol 3-phosphate (lysophosphatidic acid or LPA). Third, the enzyme 1-acyl-sn-glycerol-3-phosphate acyltransferase converts LPA into phosphatidic acid (PA or 1,2-diacyl-sn-glycerol 3-phosphate) by esterifying an acyl-group to the sn-2 position of the glycerol backbone. PA is then transferred to the inner mitochondrial membrane to continue cardiolipin synthesis. Fourth, magnesium-dependent phosphatidate cytidylyltransferase catalyzes the conversion of PA into CDP-diacylglycerol. Fifth, CDP-diacylglycerol--glycerol-3-phosphate 3-phosphatidyltransferase synthesizes phosphatidylglycerophosphate (PGP). Sixth, phosphatidylglycerophosphatase and protein-tyrosine phosphatase dephosphorylates PGP to form phosphatidylglycerol (PG). Last, cardiolipin synthase catalyzes the synthesis of cardiolipin by transferring a phosphatidyl group from a second CDP-diacylglycerol to PG. It requires a divalent metal cation cofactor.

Reactions among these elements
1. Dihydroxyacetone phosphate + NADH => Glycerol 3-phosphate + NAD; catalysed by Glycerol-3-phosphate dehydrogenase [NAD(+)], cytoplasmic (Gpd1)

Proteins
Glycerol-3-phosphate dehydrogenase [NAD(+)], cytoplasmic (Gpd1, P13707); Glycerol-3-phosphate dehydrogenase [NAD(+)], cytoplasmic (Gpd1, Q5DTS5); 1-Acyl-sn-glycerol-3-phosphate acyltransferase epsilon (Agpat5, Q9D1E8); 1-acyl-sn-glycerol-3-phosphate acyltransferase epsilon (Agpat5, Q8CGN6); Phosphatidate cytidylyltransferase 2 (Cds2, Q99L43); Phosphatidate cytidylyltransferase 2 (Cds2, Q6NSU1); CDP-diacylglycerol--glycerol-3-phosphate 3-phosphatidyltransferase, mitochondrial (Pgs1, Q8BHF7); CDP-diacylglycerol--glycerol-3-phosphate 3-phosphatidyltransferase, mitochondrial (Pgs1, Q8R4R7); Phosphatidylglycerophosphatase and protein-tyrosine phosphatase 1 (Ptpmt1, Q66GT5); Phosphatidylglycerophosphatase and protein-tyrosine phosphatase 1 (Ptpmt1, Q9D622); Glycerol-3-phosphate acyltransferase; Cardiolipin synthase

Genes in the diagram
Gpam, Crls1

Metabolites
Coenzyme A; Cytidine monophosphate; Cytidine triphosphate; Dihydroxyacetone phosphate; Glycerol 3-phosphate; Hydrogen Ion; NAD; NADH; PG(16:0/16:0); Phosphate; Pyrophosphate; Tridecanoyl-CoA; Water

References
PMID 3027100, PMID 3755721, PMID 3015943, PMID 1721057, PMID 16682971, PMID 16141072